One subsystem of AGORA 1.03 Plesiomonas shigelloides 302-73, a genome-scale metabolic model of Plesiomonas shigelloides 302-73: 7 reactions and 10 genes.

1. Lysine biosynthesis AAA pathway 2/AcetylCoA to Lysine
   N2-Acetyl-L-aminoadipyl-delta-phosphate + NADPH → N2-Acetyl-L-aminoadipate semialdehyde + NADP+ + phosphate  (cytosol)
   Genes: g.31988.CDS.128 or g.31988.CDS.1358

2. L-2-Amino-6-oxopimelate conversion to 2,3,4,5-Tetrahydrodipicolinate (spontaneous)
   L-2-Amino-6-oxopimelate → H2O + H+ + 2,3,4,5-Tetrahydrodipicolinate  (cytosol)
   Genes: unknown gene

3. tetrahydrodipicolinate succinylase, EC 2.3.1.117
   H2O + Succinyl-CoA + 2,3,4,5-Tetrahydrodipicolinate → CoA + N-Succinyl-2-L-amino-6-oxoheptanedioate  (cytosol)
   Genes: g.31988.CDS.2052 or g.31988.CDS.2052

4. succinyl-diaminopimelate desuccinylase, EC 3.5.1.18
   H2O + N-Succinyl-LL-2,6-diaminoheptanedioate → LL-2,6-Diaminoheptanedioate + Succinate  (cytosol)
   Genes: g.31988.CDS.765

5. diaminopimelate epimerase, EC 5.1.1.7
   LL-2,6-Diaminoheptanedioate ⇌ meso-2,6-Diaminoheptanedioate  (cytosol)
   Genes: g.31988.CDS.2951 or g.31988.CDS.2990

6. diaminopimelate decarboxylase, EC 4.1.1.20
   meso-2,6-Diaminoheptanedioate + H+ → CO2 + L-lysinium(1+)  (cytosol)
   Genes: g.31988.CDS.3210

7. lysine decarboxylase, EC 4.1.1.18
   H+ + L-lysinium(1+) → 1,5-Diaminopentane + CO2  (cytosol)
   Genes: g.31988.CDS.257 or g.31988.CDS.2625 or g.31988.CDS.652

Subsystem: Lysine metabolism